# Fatty acid metabolism - Gambusia affinis (western mosquitofish) (part 2 of 2)
KEGG pathway gaf01212
Organism: Gambusia affinis (western mosquitofish) (Eukaryotes > Animals > Fishes > other Teleostei)
Genes are placed on KEGG's reference pathway by orthology. The organism may not use every step.

beta-Oxidation (module M00087, complete in this genome)
Step 24: 3-Oxohexanoyl-CoA <=> Butanoyl-CoA + Acetyl-CoA. Acetyl-CoA + Butanoyl-CoA <=> CoA + 3-Oxohexanoyl-CoA (R01177, EC 2.3.1.16, 2.3.1.9). Catalysed by acetyl-CoA C-acetyltransferase: acat2 (122825812), acat1 (122844604); acetyl-CoA acyltransferase 2: acaa2; acetyl-CoA acyltransferase: hadhb; acetyl-CoA acyltransferase 1: acaa1.
Step 25: Butanoyl-CoA <=> Crotonoyl-CoA. Butanoyl-CoA + FAD <=> FADH2 + Crotonoyl-CoA (R01175, EC 1.3.3.6, 1.3.8.1, 1.3.8.7). Catalysed by acyl-CoA oxidase: acox3, acox1; butyryl-CoA dehydrogenase: acads; acyl-CoA dehydrogenase: acadm; short-chain 2-methylacyl-CoA dehydrogenase: acadsb.
Step 26: Crotonoyl-CoA <=> (S)-3-Hydroxybutanoyl-CoA. (S)-3-Hydroxybutanoyl-CoA <=> Crotonoyl-CoA + H2O (R03026, EC 4.2.1.17). Catalysed by enoyl-CoA hydratase: echs1; enoyl-CoA hydratase / 3-hydroxyacyl-CoA dehydrogenase / 3,2-trans-enoyl-CoA isomerase: ehhadh; enoyl-CoA hydratase / long-chain 3-hydroxyacyl-CoA dehydrogenase: hadhab.
Step 27: (S)-3-Hydroxybutanoyl-CoA <=> Acetoacetyl-CoA. (S)-3-Hydroxybutanoyl-CoA + NAD+ <=> Acetoacetyl-CoA + NADH + H+ (R01975, EC 1.1.1.35). Catalysed by 3-hydroxyacyl-CoA dehydrogenase: hadh; enoyl-CoA hydratase / 3-hydroxyacyl-CoA dehydrogenase / 3,2-trans-enoyl-CoA isomerase: ehhadh.
Step 28: Acetoacetyl-CoA <=> Acetyl-CoA. 2 Acetyl-CoA <=> CoA + Acetoacetyl-CoA (R00238, EC 2.3.1.16, 2.3.1.9). Catalysed by acetyl-CoA C-acetyltransferase: acat2, acat1; acetyl-CoA acyltransferase 2: acaa2; acetyl-CoA acyltransferase: hadhb; acetyl-CoA acyltransferase 1: acaa1.

Fatty acid elongation in mitochondria (module M00085, complete in this genome)
Step 1: Acyl-CoA + Acetyl-CoA => 3-Oxoacyl-CoA. Acyl-CoA + Acetyl-CoA <=> CoA + 3-Oxoacyl-CoA (R00391, EC 2.3.1.16). Catalysed by acetyl-CoA acyltransferase 2: acaa2; acetyl-CoA acyltransferase: hadhb.
Step 2: 3-Oxoacyl-CoA => (3S)-3-Hydroxyacyl-CoA. (3S)-3-Hydroxyacyl-CoA + NAD+ <=> 3-Oxoacyl-CoA + NADH + H+ (R01778, EC 1.1.1.211, 1.1.1.35). Catalysed by 3-hydroxyacyl-CoA dehydrogenase: hadh; enoyl-CoA hydratase / long-chain 3-hydroxyacyl-CoA dehydrogenase: hadhab.
Step 3: (3S)-3-Hydroxyacyl-CoA => trans-2,3-Dehydroacyl-CoA. (3S)-3-Hydroxyacyl-CoA <=> trans-2,3-Dehydroacyl-CoA + H2O (R02685, EC 4.2.1.17). Catalysed by enoyl-CoA hydratase: echs1; enoyl-CoA hydratase / long-chain 3-hydroxyacyl-CoA dehydrogenase: hadhab.
Step 4: trans-2,3-Dehydroacyl-CoA => Acyl-CoA. Acyl-CoA + NADP+ <=> trans-2,3-Dehydroacyl-CoA + NADPH + H+ (R07162, EC 1.3.1.38). Catalysed by mitochondrial enoyl-[acyl-carrier protein] reductase / trans-2-enoyl-CoA reductase: mecr.
Step 5: From the substrate of step 1: Butanoyl-CoA + Acetyl-CoA <=> 3-Oxohexanoyl-CoA. Reaction R01177 (acat2, acat1, acaa2, hadhb, acaa1), as in step 24 of module M00087.
Step 6: 3-Oxohexanoyl-CoA <=> (S)-Hydroxyhexanoyl-CoA. Reaction R04748 (hadh, ehhadh, hadhab), as in step 23 of module M00087.
Step 7: (S)-Hydroxyhexanoyl-CoA <=> trans-Hex-2-enoyl-CoA. Reaction R04749 (echs1, ehhadh, hadhab), as in step 22 of module M00087.
Step 8: trans-Hex-2-enoyl-CoA => Hexanoyl-CoA. trans-Hex-2-enoyl-CoA + NADPH + H+ <=> Hexanoyl-CoA + NADP+ (R06985, EC 1.3.1.38). Catalysed by mitochondrial enoyl-[acyl-carrier protein] reductase / trans-2-enoyl-CoA reductase: mecr.
Step 9: Hexanoyl-CoA + Acetyl-CoA <=> 3-Oxooctanoyl-CoA. Reaction R04747 (acaa2, hadhb, acaa1), as in step 20 of module M00087.
Step 10: 3-Oxooctanoyl-CoA <=> (S)-3-Hydroxyoctanoyl-CoA. Reaction R04745 (hadh, ehhadh, hadhab), as in step 19 of module M00087.
Step 11: (S)-3-Hydroxyoctanoyl-CoA <=> trans-Oct-2-enoyl-CoA. Reaction R04746 (echs1, ehhadh, hadhab), as in step 18 of module M00087.
Step 12: trans-Oct-2-enoyl-CoA => Octanoyl-CoA. Octanoyl-CoA + NADP+ <=> trans-Oct-2-enoyl-CoA + NADPH + H+ (R03776, EC 1.3.1.38). Catalysed by mitochondrial enoyl-[acyl-carrier protein] reductase / trans-2-enoyl-CoA reductase: mecr.
Step 13: Octanoyl-CoA + Acetyl-CoA <=> 3-Oxodecanoyl-CoA. Reaction R03778 (acaa2, hadhb, acaa1), as in step 16 of module M00087.
Step 14: 3-Oxodecanoyl-CoA <=> (S)-Hydroxydecanoyl-CoA. Reaction R04743 (hadh, ehhadh, hadhab), as in step 15 of module M00087.
Step 15: (S)-Hydroxydecanoyl-CoA <=> trans-Dec-2-enoyl-CoA. Reaction R04744 (echs1, ehhadh, hadhab), as in step 14 of module M00087.
Step 16: trans-Dec-2-enoyl-CoA => Decanoyl-CoA. Decanoyl-CoA + NADP+ <=> trans-Dec-2-enoyl-CoA + NADPH + H+ (R04753, EC 1.3.1.38). Catalysed by mitochondrial enoyl-[acyl-carrier protein] reductase / trans-2-enoyl-CoA reductase: mecr.
Step 17: Decanoyl-CoA + Acetyl-CoA <=> 3-Oxododecanoyl-CoA. Reaction R04742 (acaa2, hadhb, acaa1), as in step 12 of module M00087.
Step 18: 3-Oxododecanoyl-CoA <=> (S)-3-Hydroxydodecanoyl-CoA. Reaction R04741 (hadh, ehhadh, hadhab), as in step 11 of module M00087.
Step 19: (S)-3-Hydroxydodecanoyl-CoA <=> 2-trans-Dodecenoyl-CoA. Reaction R04170 (echs1, ehhadh, hadhab), as in step 10 of module M00087.
Step 20: 2-trans-Dodecenoyl-CoA => Lauroyl-CoA. Lauroyl-CoA + NADP+ <=> 2-trans-Dodecenoyl-CoA + NADPH + H+ (R03856, EC 1.3.1.38). Catalysed by mitochondrial enoyl-[acyl-carrier protein] reductase / trans-2-enoyl-CoA reductase: mecr.
Step 21: Lauroyl-CoA + Acetyl-CoA <=> 3-Oxotetradecanoyl-CoA. Reaction R03858 (acaa2, hadhb, acaa1), as in step 8 of module M00087.
Step 22: 3-Oxotetradecanoyl-CoA <=> (S)-3-Hydroxytetradecanoyl-CoA. Reaction R04739 (hadh, ehhadh, hadhab), as in step 7 of module M00087.
Step 23: (S)-3-Hydroxytetradecanoyl-CoA <=> trans-Tetradec-2-enoyl-CoA. Reaction R04740 (echs1, ehhadh, hadhab), as in step 6 of module M00087.
Step 24: trans-Tetradec-2-enoyl-CoA => Tetradecanoyl-CoA. Tetradecanoyl-CoA + NADP+ <=> trans-Tetradec-2-enoyl-CoA + NADPH + H+ (R03989, EC 1.3.1.38). Catalysed by mitochondrial enoyl-[acyl-carrier protein] reductase / trans-2-enoyl-CoA reductase: mecr.
Step 25: Tetradecanoyl-CoA + Acetyl-CoA <=> 3-Oxopalmitoyl-CoA. Reaction R03991 (acaa2, hadhb, acaa1), as in step 4 of module M00087.
Step 26: 3-Oxopalmitoyl-CoA <=> (S)-3-Hydroxyhexadecanoyl-CoA. Reaction R04737 (hadh, ehhadh, hadhab), as in step 3 of module M00087.
Step 27: (S)-3-Hydroxyhexadecanoyl-CoA <=> trans-Hexadec-2-enoyl-CoA. Reaction R04738 (echs1, ehhadh, hadhab), as in step 2 of module M00087.
Step 28: trans-Hexadec-2-enoyl-CoA => Palmitoyl-CoA. Palmitoyl-CoA + NADP+ <=> trans-Hexadec-2-enoyl-CoA + NADPH + H+ (R01278, EC 1.3.1.38). Catalysed by mitochondrial enoyl-[acyl-carrier protein] reductase / trans-2-enoyl-CoA reductase: mecr.

beta-Oxidation, peroxisome, VLCFA (module M00861, complete in this genome)
Step 1: (6Z,9Z,12Z,15Z,18Z,21Z)-Tetracosahexaenoyl-CoA => (2E,6Z,9Z,12Z,15Z,18Z,21Z)-Tetracosaheptaenoyl-CoA. (6Z,9Z,12Z,15Z,18Z,21Z)-Tetracosahexaenoyl-CoA + Oxygen <=> (2E,6Z,9Z,12Z,15Z,18Z,21Z)-Tetracosaheptaenoyl-CoA + Hydrogen peroxide (R07934, EC 1.3.3.6). Catalysed by acyl-CoA oxidase: acox3, acox1.
Step 2: (2E,6Z,9Z,12Z,15Z,18Z,21Z)-Tetracosaheptaenoyl-CoA => (3R,6Z,9Z,12Z,15Z,18Z,21Z)-3-Hydroxytetracosahexaenoyl-CoA. (3R,6Z,9Z,12Z,15Z,18Z,21Z)-3-Hydroxytetracosahexaenoyl-CoA <=> (2E,6Z,9Z,12Z,15Z,18Z,21Z)-Tetracosaheptaenoyl-CoA + H2O (R07935, EC 4.2.1.119). Catalysed by (3R)-3-hydroxyacyl-CoA dehydrogenase / 3a,7a,12a-trihydroxy-5b-cholest-24-enoyl-CoA hydratase / enoyl-CoA hydratase 2: hsd17b4 (122827419).
Step 3: (3R,6Z,9Z,12Z,15Z,18Z,21Z)-3-Hydroxytetracosahexaenoyl-CoA => (6Z,9Z,12Z,15Z,18Z,21Z)-3-Oxotetracosahexaenoyl-CoA. (3R,6Z,9Z,12Z,15Z,18Z,21Z)-3-Hydroxytetracosahexaenoyl-CoA + NAD+ <=> (6Z,9Z,12Z,15Z,18Z,21Z)-3-Oxotetracosahexaenoyl-CoA + NADH + H+ (R07936, EC 1.1.1.-). Catalysed by (3R)-3-hydroxyacyl-CoA dehydrogenase / 3a,7a,12a-trihydroxy-5b-cholest-24-enoyl-CoA hydratase / enoyl-CoA hydratase 2: hsd17b4.
Step 4: (6Z,9Z,12Z,15Z,18Z,21Z)-3-Oxotetracosahexaenoyl-CoA => (4Z,7Z,10Z,13Z,16Z,19Z)-Docosahexaenoyl-CoA. (4Z,7Z,10Z,13Z,16Z,19Z)-Docosahexaenoyl-CoA + Acetyl-CoA <=> CoA + (6Z,9Z,12Z,15Z,18Z,21Z)-3-Oxotetracosahexaenoyl-CoA (R07937, EC 2.3.1.16, 2.3.1.176). Catalysed by acetyl-CoA acyltransferase 1: acaa1; sterol carrier protein 2: scp2a (122841588).
Step 5: New starting compound: (6Z,9Z,12Z,15Z,18Z)-Tetracosapentaenoyl-CoA => (2E,6Z,9Z,12Z,15Z,18Z)-Tetracosahexaenoyl-CoA. (6Z,9Z,12Z,15Z,18Z)-Tetracosapentaenoyl-CoA + Oxygen <=> (2E,6Z,9Z,12Z,15Z,18Z)-Tetracosahexaenoyl-CoA + Hydrogen peroxide (R07950, EC 1.3.3.6). Catalysed by acyl-CoA oxidase: acox3, acox1.
Step 6: (2E,6Z,9Z,12Z,15Z,18Z)-Tetracosahexaenoyl-CoA => (3R,6Z,9Z,12Z,15Z,18Z)-3-Hydroxytetracosapentaenoyl-CoA. (3R,6Z,9Z,12Z,15Z,18Z)-3-Hydroxytetracosapentaenoyl-CoA <=> (2E,6Z,9Z,12Z,15Z,18Z)-Tetracosahexaenoyl-CoA + H2O (R07951, EC 4.2.1.119). Catalysed by (3R)-3-hydroxyacyl-CoA dehydrogenase / 3a,7a,12a-trihydroxy-5b-cholest-24-enoyl-CoA hydratase / enoyl-CoA hydratase 2: hsd17b4.
Step 7: (3R,6Z,9Z,12Z,15Z,18Z)-3-Hydroxytetracosapentaenoyl-CoA => (6Z,9Z,12Z,15Z,18Z)-3-Oxotetracosapentaenoyl-CoA. (3R,6Z,9Z,12Z,15Z,18Z)-3-Hydroxytetracosapentaenoyl-CoA + NAD+ <=> (6Z,9Z,12Z,15Z,18Z)-3-Oxotetracosapentaenoyl-CoA + NADH + H+ (R07952, EC 1.1.1.-). Catalysed by (3R)-3-hydroxyacyl-CoA dehydrogenase / 3a,7a,12a-trihydroxy-5b-cholest-24-enoyl-CoA hydratase / enoyl-CoA hydratase 2: hsd17b4.
Step 8: (6Z,9Z,12Z,15Z,18Z)-3-Oxotetracosapentaenoyl-CoA => (4Z,7Z,10Z,13Z,16Z)-Docosapentaenoyl-CoA. (4Z,7Z,10Z,13Z,16Z)-Docosapentaenoyl-CoA + Acetyl-CoA <=> CoA + (6Z,9Z,12Z,15Z,18Z)-3-Oxotetracosapentaenoyl-CoA (R07953, EC 2.3.1.16, 2.3.1.176). Catalysed by acetyl-CoA acyltransferase 1: acaa1; sterol carrier protein 2: scp2a.

Fatty acid biosynthesis, initiation (module M00082, complete in this genome)
Step 1: Acetyl-CoA => Malonyl-CoA. ATP + Acetyl-CoA + HCO3- <=> ADP + Orthophosphate + Malonyl-CoA (R00742, EC 6.4.1.2). Catalysed by acetyl-CoA carboxylase / biotin carboxylase 1: acaca (122844737).
Step 2: Malonyl-CoA => Malonyl-[acyl-carrier protein]. Malonyl-CoA + Acyl-carrier protein <=> CoA + Malonyl-[acyl-carrier protein] (R01626, EC 2.3.1.39, 2.3.1.85). Catalysed by [acyl-carrier-protein] S-malonyltransferase: mcat (122826189); fatty acid synthase, animal type: fasn.
Step 3: From the substrate of step 1: Acetyl-CoA => Acetyl-[acyl-carrier protein]. Acetyl-CoA + Acyl-carrier protein <=> CoA + Acetyl-[acyl-carrier protein] (R01624, EC 2.3.1.85). Catalysed by fatty acid synthase, animal type: fasn.
Step 4: Acetyl-[acyl-carrier protein] + Malonyl-[acyl-carrier protein] => Acetoacetyl-[acp]. Reaction R04355 (fasn, oxsm), as in step 1 of module M00083.

Further reactions
- Hexadecanoic acid => Palmitoyl-CoA. ATP + Hexadecanoic acid + CoA <=> AMP + Palmitoyl-CoA + Diphosphate (R01280, EC 6.2.1.3). Catalysed by long-chain-fatty-acid---CoA ligase: acsl5 (122823080), acsl2 (122827968), acsl1a (122829432), acsl3a (122833008), 122837073, acsl4a (122837312), acsl3b (122841317), acsl6 (122844674); long-chain-fatty-acid---CoA ligase: 122828868, acsbg2 (122839174).
- Hexadecanoyl-[acp] => Hexadecanoic acid. Hexadecanoyl-[acp] + H2O <=> Acyl-carrier protein + Hexadecanoic acid (R01706, EC 2.3.1.85). Catalysed by fatty acid synthase, animal type: fasn.
- Hexadecanoyl-[acp] => 3-Oxostearoyl-[acp]. Hexadecanoyl-[acp] + Malonyl-[acyl-carrier protein] <=> 3-Oxostearoyl-[acp] + Acyl-carrier protein + CO2 (R07762, EC 2.3.1.179, 2.3.1.199). Catalysed by 3-oxoacyl-[acyl-carrier-protein] synthase II: oxsm; elongation of very long chain fatty acids protein 6: 122823771, elovl6 (122837118), 122842817.
- Palmitoyl-CoA => Hexadecanoic acid. Palmitoyl-CoA + H2O <=> CoA + Hexadecanoic acid (R01274, EC 3.1.2.22). Catalysed by palmitoyl-protein thioesterase: 122831873, ppt2b (122843409), ppt1 (122844238).
- Palmitoyl-CoA => 3-Oxostearoyl-CoA. Malonyl-CoA + Palmitoyl-CoA <=> 3-Oxostearoyl-CoA + CoA + CO2 (R07758, EC 2.3.1.199). Catalysed by elongation of very long chain fatty acids protein 6: 122823771, elovl6, 122842817.
- 3-Oxostearoyl-CoA => 3-Hydroxyoctadecanoyl-CoA. 3-Oxostearoyl-CoA + NADPH + H+ <=> 3-Hydroxyoctadecanoyl-CoA + NADP+ (R07759, EC 1.1.1.330). Catalysed by 17beta-estradiol 17-dehydrogenase / very-long-chain 3-oxoacyl-CoA reductase: hsd17b12b (122825317), hsd17b12a (122835863), 122845150, 122845151.
- 3-Hydroxyoctadecanoyl-CoA => (2E)-Octadecenoyl-CoA. 3-Hydroxyoctadecanoyl-CoA <=> (2E)-Octadecenoyl-CoA + H2O (R07760, EC 4.2.1.134). Catalysed by very-long-chain (3R)-3-hydroxyacyl-CoA dehydratase: hacd4 (122820410), hacd1 (122824534), hacd3 (122835033), hacd2 (122840443), 122845396.
- (2E)-Octadecenoyl-CoA => Stearoyl-CoA. (2E)-Octadecenoyl-CoA + NADPH + H+ <=> Stearoyl-CoA + NADP+ (R07761, EC 1.3.1.93). Catalysed by very-long-chain enoyl-CoA reductase: tecra (122821457), tecrl2a (122824237), tecrb (122829703).
- Links Stearoyl-CoA and Oleoyl-CoA. Stearoyl-CoA + 2 Ferrocytochrome b5 + Oxygen + 2 H+ <=> Oleoyl-CoA + 2 Ferricytochrome b5 + 2 H2O (R02222, EC 1.14.19.1). Catalysed by stearoyl-CoA desaturase (Delta-9 desaturase): scd (122823316), scdb (122843019).
- Linoleoyl-CoA => gamma-Linolenoyl-CoA. Linoleoyl-CoA + 2 Ferrocytochrome b5 + Oxygen + 2 H+ <=> gamma-Linolenoyl-CoA + 2 Ferricytochrome b5 + 2 H2O (R03814, EC 1.14.19.3). Catalysed by acyl-CoA 6-desaturase (Delta-6 desaturase): 122835839, fads2 (122835840), 122835841.
- (9Z,12Z,15Z)-Octadecatrienoyl-CoA => (6Z,9Z,12Z,15Z)-Octadecatetraenoyl-CoA. (9Z,12Z,15Z)-Octadecatrienoyl-CoA + 2 Ferrocytochrome b5 + Oxygen + 2 H+ <=> (6Z,9Z,12Z,15Z)-Octadecatetraenoyl-CoA + 2 Ferricytochrome b5 + 2 H2O (R07933, EC 1.14.19.3). Catalysed by acyl-CoA 6-desaturase (Delta-6 desaturase): 122835839, fads2, 122835841.
- Oleoyl-CoA => (6Z,9Z)-Octadecadienoyl-CoA. Oleoyl-CoA + 2 Ferrocytochrome b5 + Oxygen + 2 H+ <=> (6Z,9Z)-Octadecadienoyl-CoA + 2 Ferricytochrome b5 + 2 H2O (R12167, EC 1.14.19.3). Catalysed by acyl-CoA 6-desaturase (Delta-6 desaturase): 122835839, fads2, 122835841.
- L-Palmitoylcarnitine => Palmitoyl-CoA. Palmitoyl-CoA + L-Carnitine <=> CoA + L-Palmitoylcarnitine (R01923, EC 2.3.1.21). Catalysed by carnitine O-palmitoyltransferase 1, liver isoform: cpt1a2b (122821356), 122823594, cpt1ab (122834965), cpt1b (122835457); carnitine O-palmitoyltransferase 2: cpt2 (122839079).
- (9Z,12Z,15Z,18Z,21Z)-Tetracosapentaenoyl-CoA => (6Z,9Z,12Z,15Z,18Z,21Z)-Tetracosahexaenoyl-CoA. (9Z,12Z,15Z,18Z,21Z)-Tetracosapentaenoyl-CoA + 2 Ferrocytochrome b5 + Oxygen + 2 H+ <=> (6Z,9Z,12Z,15Z,18Z,21Z)-Tetracosahexaenoyl-CoA + 2 Ferricytochrome b5 + 2 H2O (R11110, EC 1.14.19.3). Catalysed by acyl-CoA 6-desaturase (Delta-6 desaturase): 122835839, fads2, 122835841.
- (9Z,12Z,15Z,18Z)-Tetracosatetraenoyl-CoA => (6Z,9Z,12Z,15Z,18Z)-Tetracosapentaenoyl-CoA. (9Z,12Z,15Z,18Z)-Tetracosatetraenoyl-CoA + 2 Ferrocytochrome b5 + Oxygen + 2 H+ <=> (6Z,9Z,12Z,15Z,18Z)-Tetracosapentaenoyl-CoA + 2 Ferricytochrome b5 + 2 H2O (R11111, EC 1.14.19.3). Catalysed by acyl-CoA 6-desaturase (Delta-6 desaturase): 122835839, fads2, 122835841.
- Icosenoyl-CoA => (8Z,11Z)-Icosadienoyl-CoA. Icosenoyl-CoA + 2 Ferrocytochrome b5 + Oxygen + 2 H+ <=> (8Z,11Z)-Icosadienoyl-CoA + 2 Ferricytochrome b5 + 2 H2O (R12168, EC 1.14.19.3). Catalysed by acyl-CoA 6-desaturase (Delta-6 desaturase): 122835839, fads2, 122835841.
- (11Z,14Z,17Z)-Icosatrienoyl-CoA => (8Z,11Z,14Z,17Z)-Icosatetraenoyl-CoA. (11Z,14Z,17Z)-Icosatrienoyl-CoA + 2 Ferrocytochrome b5 + Oxygen + 2 H+ <=> (8Z,11Z,14Z,17Z)-Icosatetraenoyl-CoA + 2 Ferricytochrome b5 + 2 H2O (R12170, EC 1.14.19.3). Catalysed by acyl-CoA 6-desaturase (Delta-6 desaturase): 122835839, fads2, 122835841.
- (11Z,14Z)-Icosadienoyl-CoA => 8,11,14-Eicosatrienoyl-CoA. (11Z,14Z)-Icosadienoyl-CoA + 2 Ferrocytochrome b5 + Oxygen + 2 H+ <=> 8,11,14-Eicosatrienoyl-CoA + 2 Ferricytochrome b5 + 2 H2O (R12171, EC 1.14.19.3). Catalysed by acyl-CoA 6-desaturase (Delta-6 desaturase): 122835839, fads2, 122835841.
- Malonate => Malonyl-CoA. ATP + Malonate + CoA <=> AMP + Diphosphate + Malonyl-CoA (R12300, EC 6.2.1.76, 6.2.1.-). Catalysed by malonyl-CoA/methylmalonyl-CoA synthetase: acsf3 (122822434).

Other genes on the map
- elovl5 (122842335): elongation of very long chain fatty acids protein 5 [K10244; EC 2.3.1.199]
- elovl1b (122838238): elongation of very long chain fatty acids protein 1b [K10247; EC 2.3.1.199]
- elovl1a (122841454): elongation of very long chain fatty acids protein 1a isoform X1 [K10247; EC 2.3.1.199]
- elovl4b (122825162): elongation of very long chain fatty acids protein 4b isoform X1 [K10249; EC 2.3.1.199]
- elovl4a (122831590): elongation of very long chain fatty acids protein 4a [K10249; EC 2.3.1.199]
- elovl8b (122838225): ELOVL fatty acid elongase 8b isoform X1 [K10249; EC 2.3.1.199]
- elovl8a (122841347): ELOVL fatty acid elongase 8a [K10249; EC 2.3.1.199]
- elovl7a (122828780): elongation of very long chain fatty acids protein 7a [K10250; EC 2.3.1.199]
- 122843209: estradiol 17-beta-dehydrogenase 8-like [K13370; EC 1.1.1.62, 1.1.1.239]
- 122844001: estradiol 17-beta-dehydrogenase 8-like [K13370; EC 1.1.1.62, 1.1.1.239]

Modules complete in this genome
- beta-Oxidation, acyl-CoA synthesis (M00086)
- Fatty acid elongation in endoplasmic reticulum (M00415)
- Fatty acid biosynthesis, initiation (M00082)
- Fatty acid biosynthesis, elongation (M00083)
- Fatty acid elongation in mitochondria (M00085)
- beta-Oxidation (M00087)
- beta-Oxidation, peroxisome, VLCFA (M00861)
- Fatty acid biosynthesis in mitochondria, animals (M00873)

Related pathways
- Citrate cycle (TCA cycle)
